One subsystem of Path2Models BMID000000140969, a genome-scale metabolic model of Desulfitobacterium hafniense (strain Y51): 7 reactions and 5 genes.
The model assigns no subsystems; reactions are grouped by the KEGG pathway of their KEGG reaction, so a group may be only a fragment of its pathway. Arrows are two-way because the pipeline did not curate directions.

reaction | equation | compartment | EC | gene rule | PMID
S-adenosylmethioninamine:spermidine 3-aminopropyltransferase | H(+) + 5'-S-methyl-5'-thioadenosine + spermine(4+) <=> spermidine(3+) + S-adenosylmethioninaminium | intracellular | 2.5.1.16, 2.5.1.22 | DSY0237 or DSY4248 | -
S-adenosylmethioninamine:putrescine 3-aminopropyltransferase | H(+) + spermidine(3+) + 5'-S-methyl-5'-thioadenosine <=> putrescine + S-adenosylmethioninaminium | intracellular | 2.5.1.16 | DSY0237 or DSY4248 or MetaCyc_GHT5_252_MONOMER | -
S-adenosylmethioninamine:cadaverine 3-aminopropyltransferase | H(+) + 5'-S-methyl-5'-thioadenosine + aminopropylcadaverine <=> S-adenosylmethioninaminium + cadaverine | intracellular | 2.5.1.16 | DSY0237 or DSY4248 | -
(5-Glutamyl)-peptide:amino-acid 5-glutamyltransferase | H2O + R-S-Glutathione <=> H(+) + R-S-Cysteinylglycine + L-glutamate | intracellular | 2.3.2.2 | DSY2708 | -
glutathione gamma-glutamylaminopeptidase | H2O + glutathione <=> L-cysteinylglycine + L-glutamate | intracellular | 2.3.2.2, 3.4.11.4, 3.4.19.13 | DSY2708 | -
glutathione:L-amino-acid 5-glutamyltransferase | H(+) + an L-amino acid + glutathione <=> 5-L-glutamyl amino acid + L-cysteinylglycine | intracellular | 2.3.2.2 | DSY2708 | -
Isocitrate:NADP+ oxidoreductase (decarboxylating) | CO(2) + 2-oxoglutarate + NADPH <=> NADP(+) + isocitrate(3-) | intracellular | 1.1.1.42 | DSY3882 | -

Subsystem: Glutathione metabolism